Sulfur cycle - Cellvibrio japonicus
KEGG pathway cja01320
Organism: Cellvibrio japonicus (Prokaryotes > Bacteria > other Gammaproteobacteria > Cellvibrio)
Projected from a reference pathway through KEGG orthologs, so not all of it need apply to this organism.
Class: Pathway map

Sulfur is one of the six most common chemical elements CHNOPS that constitute living organisms. This map shows a biogeochemical cycle of sulfur compounds and how different microorganisms are responsible for chemical transformations under different environments including atmospheric, hydrospheric and lithospheric environments. Details of chemical reactions and responsible enzymes are shown in map00920 for Sulfur metabolism. Here chemical transformations are represented by KEGG modules, including sulfur reduction from elemental sulfur to hydrogen sulfide by sulfur-reducing bacteria and archaea, sulfide oxidation from hydrogen sulfide to elemental sulfur by sulfur-oxidizing phototrophs, sulfur oxidataion from thiosulfate to sulfate by sulfur-oxidizing chemotrophs, dissimilatory sulfate reduction by sulfate-reducing bacteria and archaea, and assimilatory sulfate reduction by both prokaryotes and eukaryotes excluding animals.

## Assimilatory sulfate reduction, sulfate => H2S (module M00176, complete in this genome)
1) Sulfate => Adenylyl sulfate. ATP + Sulfate <=> Diphosphate + Adenylyl sulfate (R00529, EC 2.7.7.4). Catalysed by sulfate adenylyltransferase subunit 1: cysNC (CJA_2121); sulfate adenylyltransferase subunit 2: cysD (CJA_2122).
2) Adenylyl sulfate => 3'-Phosphoadenylyl sulfate. ATP + Adenylyl sulfate <=> ADP + 3'-Phosphoadenylyl sulfate (R00509, EC 2.7.1.25). Catalysed by adenylylsulfate kinase: cysC (CJA_1599).
3) 3'-Phosphoadenylyl sulfate => Sulfite. Thioredoxin + 3'-Phosphoadenylyl sulfate <=> Thioredoxin disulfide + Sulfite + Adenosine 3',5'-bisphosphate (R02021, EC 1.8.4.8). Catalysed by phosphoadenosine phosphosulfate reductase: cysH (CJA_2042).
4) Sulfite => Hydrogen sulfide. Hydrogen sulfide + 3 NADP+ + 3 H2O <=> Sulfite + 3 NADPH + 3 H+ (R00858, EC 1.8.1.2). Catalysed by sulfite reductase (NADPH) flavoprotein alpha-component: CJA_2531, cysJ (CJA_2535), CJA_2954; sulfite reductase (NADPH) hemoprotein beta-component: cysI (CJA_1080).

## Further reactions
* Hydrogen sulfide => L-Cysteine. O-Acetyl-L-serine + Hydrogen sulfide <=> L-Cysteine + Acetate (R00897, EC 2.5.1.47). Catalysed by cysteine synthase: cysK (CJA_2768).

## Modules complete in this genome
* Cysteine biosynthesis, serine => cysteine (M00021)
* Assimilatory sulfate reduction, sulfate => H2S (M00176)
